trehalose biosynthesis IV in an organism or community that the file does not name
Subsystem of BP (cumbof/muODE), a genome-scale metabolic model of an organism or community that the file does not name. It holds 3 reactions and 2 genes.

reaction | equation | compartment | EC | gene rule | PMID
rxn01134_c0: Maltose alpha-D-glucosylmutase | Maltose ⇌ TRHL | cytosol | 5.4.99.16 | ABXX02000002_1_295 or ABXX02000008_1_11 | -
rxn15225_c0: Maltose alpha-D-glucosylmutase | alpha-Maltose ⇌ TRHL | cytosol | 5.4.99.16 | ABXX02000002_1_295 or ABXX02000008_1_11 | -
rxn15226_c0: Maltose alpha-D-glucosylmutase | beta-Maltose ⇌ TRHL | cytosol | 5.4.99.16 | ABXX02000002_1_295 or ABXX02000008_1_11 | -